One subsystem of Model Exported from COBRA Toolbox (emilpaulitz/PCM), a genome-scale metabolic model of an organism or community that the file does not name: 8 reactions and 7 genes.

1. L-glutamate:ferredoxin oxidoreductase (transaminating), EC 1.4.7.1
   alpha-Ketoglutarate, 2-Oxoglutarate + Glutamine + 2 H+, proton + 2 Reduced ferredoxin -> 2 Glutamate + 2 Oxidized ferredoxin  (chloroplast)
   Genes: T459_09583 or lcl_AYRZ02000003.1_prot_PHT87477.1_2356

2. L-glutamate:NAD+ oxidoreductase (deaminating), EC 1.4.1.14, 1.4.1.2, 1.4.1.3
   H2O, water + Nicotinamide adenine dinucleotide + Glutamate <-> Nicotinamide adenine dinucleotide - reduced + Ammonia + alpha-Ketoglutarate, 2-Oxoglutarate + H+, proton  (chloroplast)
   Genes: lcl_AYRZ02000003.1_prot_PHT87477.1_2356
   Note: Imported from aragem model, gpr from Uniprot

3. L-glutamate:NAD+ oxidoreductase (transaminating), EC 1.4.1.14
   Nicotinamide adenine dinucleotide - reduced + alpha-Ketoglutarate, 2-Oxoglutarate + Glutamine + H+, proton -> Nicotinamide adenine dinucleotide + 2 Glutamate  (chloroplast)
   Genes: lcl_AYRZ02000003.1_prot_PHT87477.1_2356

4. L-glutamate:NADP+ oxidoreductase (transaminating), EC 1.4.1.13
   Nicotinamide adenine dinucleotide phosphate - reduced + alpha-Ketoglutarate, 2-Oxoglutarate + Glutamine + H+, proton -> Nicotinamide adenine dinucleotide phosphate + 2 Glutamate  (chloroplast)
   Genes: lcl_AYRZ02000003.1_prot_PHT87477.1_2356

5. ATP:carbamate phosphotransferase, EC 6.3.5.5
   Adenosine 5-triphosphate + Carbamate <-> Adenosine 5-diphosphate + H+, proton + Carbamoyl phosphate  (chloroplast)
   Genes: T459_10397 or T459_24318

6. carbonate hydro-lyase (carbon-dioxide-forming), EC 4.2.1.1
   H+, proton + Bicarbonate <-> H2O, water + CO2, carbon dioxide  (chloroplast)
   Genes: T459_06863

7. carbon-dioxide:ammonia ligase (ADP-forming,carbamate-phosphorylating), EC 6.3.4.16
   H2O, water + 2 Adenosine 5-triphosphate + CO2, carbon dioxide + Ammonia -> 2 Adenosine 5-diphosphate + Orthophosphate + 3 H+, proton + Carbamoyl phosphate  (chloroplast)
   Genes: T459_18149
   Note: Imported from aragem model, gpr from Uniprot

8. carbamate hydro-lyase;, EC 4.2.1.104
   H+, proton + Bicarbonate + Cyanate -> CO2, carbon dioxide + Carbamate  (chloroplast)
   Genes: Potri.010G068200
   Note: Evidence and GPR from Uniprot or BRENDA

Subsystem: Nitrogen metabolism